Inositol phosphate metabolism in Listeria monocytogenes serotype 4b str. LL195
Subsystem of Path2Models BMID000000142225, a genome-scale metabolic model of Listeria monocytogenes serotype 4b str. LL195. It holds 10 reactions and 9 genes.
The model assigns no subsystems; reactions are grouped by the KEGG pathway of their KEGG reaction, so a group may be only a fragment of its pathway. Arrows are two-way because the pipeline did not curate directions.

1. D-glyceraldehyde-3-phosphate aldose-ketose-isomerase, EC 5.3.1.1
   glycerone phosphate <-> D-glyceraldehyde 3-phosphate  (intracellular)
   Genes: BN389_03690 or BN389_24200
   KEGG R01015

2. 1D-myo-Inositol 3-phosphate phosphohydrolase, EC 3.1.3.25
   H2O + 1D-myo-inositol 3-phosphate(2-) <-> myo-inositol + phosphate  (intracellular)
   Genes: BN389_10950
   KEGG R01187

3. 1D-myo-Inositol 4-phosphate phosphohydrolase, EC 3.1.3.25
   H2O + 1D-myo-inositol 4-phosphate(2-) <-> myo-inositol + phosphate  (intracellular)
   Genes: BN389_10950
   KEGG R01186

4. 1D-myo-Inositol 1-phosphate phosphohydrolase, EC 3.1.3.25
   H2O + 1D-myo-inositol 1-phosphate(2-) <-> myo-inositol + phosphate  (intracellular)
   Genes: BN389_10950
   KEGG R01185

5. 1-Phosphatidyl-D-myo-inositol inositolphosphohydrolase, EC 3.1.4.3, 4.6.1.13
   H2O + a 1-phosphatidyl-1D-myo-inositol <-> 1,2-diacyl-sn-glycerol + 1D-myo-inositol 1-phosphate(2-)  (intracellular)
   Genes: BN389_02190 or BN389_02150
   KEGG R03332

6. 3D-(3,5/4)-Trihydroxycyclohexane-1,2-dione acylhydrolase (decyclizing), EC 3.7.1.-, 3.7.1.n2
   H(+) + 3D-3,5/4-trihydroxycyclohexane-1,2-dione + H2O <-> H(+) + 5-deoxy-D-glucuronate  (intracellular)
   Genes: BN389_04030
   KEGG R08603

7. 5-Deoxy-glucuranate isomerase, EC 5.3.1.-, 5.3.1.n1
   5-dehydro-2-deoxy-D-gluconate <-> 5-deoxy-D-glucuronate  (intracellular)
   Genes: BN389_04010
   KEGG R08503

8. ATP:5-dehydro-2-deoxy-D-gluconate 6-phosphotransferase, EC 2.7.1.92
   H(+) + 6-phosphonato-5-dehydro-2-deoxy-D-gluconate(3-) + ADP <-> 5-dehydro-2-deoxy-D-gluconate + ATP  (intracellular)
   Genes: BN389_04020
   KEGG R05661

9. 3-Oxopropanoate:NAD+ oxidoreductase (decarboxylating, CoA-acetylating), EC 1.2.1.-, 1.2.1.18, 1.2.1.27
   CoA + 3-oxopropanoate + NAD(+) <-> NADH(2-) + CO(2) + acetyl-CoA(4-)  (intracellular)
   Genes: BN389_03990
   KEGG R00705

10. 3-Oxopropanoate:NADP+ oxidoreductase (decarboxylating, CoA-acetylating), EC 1.2.1.-, 1.2.1.18
   CO(2) + acetyl-CoA(4-) + NADPH <-> CoA + 3-oxopropanoate + NADP(+)  (intracellular)
   Genes: BN389_03990
   KEGG R00706